EMBL GEMs Salmonella enterica subsp enterica serovar Typhi str CT18: Cysteine Metabolism
Organism: Salmonella enterica subsp enterica serovar Typhi str CT18
13 reactions and 34 genes.
The model file names no subsystems; reactions are grouped by the subsystem or pathway that their identifiers have in BiGG, VMH, KEGG or MetaCyc, so a group may be only a fragment of its pathway.

- Cys-Gly + H2O -> L-Cysteine + Glycine in the cytosol. Alanyl aminopeptidase (cys-gly) (EC 3.4.13.18), encoded by NP_454928.1 or NP_455555.1 or NP_457067.1 or NP_457074.1 or NP_458895.1.
- L-Cysteine + H2O -> Hydrogen sulfide + Ammonium + Pyruvate in the cytosol. Cysteine Desulfhydrase (EC 4.4.1.8), encoded by NP_457554.1.
- O-Acetyl-L-serine + Hydrogen sulfide -> Acetate + L-Cysteine + H+ in the cytosol. Cysteine synthase (EC 2.5.1.65), encoded by NP_455056.1 or NP_456967.1 or NP_456975.1.
- L-Cysteine -> L-Alanine + Sulfur in the cytosol. Cysteine desulfurase, encoded by NP_457074.1.
- D-Cysteine + H2O -> Hydrogen sulfide + Ammonium + Pyruvate in the cytosol. D-cysteine desulfhydrase (EC 4.4.1.15), encoded by NP_456516.1 or NP_456518.1.
- ATP + GTP + H2O + Sulfate -> Adenosine 5'-phosphosulfate + GDP + Phosphate + Diphosphate in the cytosol. Sulfate adenyltransferase (EC 2.7.7.4), encoded by NP_457924.1 or (NP_457323.1 and NP_457324.1) or (NP_457324.1 and NP_458972.1).
- Adenosine 5'-phosphosulfate + ATP -> ADP + H+ + 3'-Phosphoadenylyl sulfate in the cytosol. Adenylyl-sulfate kinase (EC 2.7.1.25), encoded by NP_456662.1 or NP_457322.1.
- 3'-Phosphoadenylyl sulfate + Reduced thioredoxin -> 2 H+ + Adenosine 3',5'-bisphosphate + Sulfite + Oxidized thioredoxin in the cytosol. Phosphoadenylyl-sulfate reductase (thioredoxin) (EC 1.8.4.8), encoded by NP_455099.1 or NP_455611.1 or NP_457335.1 or NP_458667.1 or (NP_457124.1 and NP_457335.1) or (NP_457335.1 and NP_457831.1).
- H2O + Adenosine 3',5'-bisphosphate -> AMP + Phosphate in the cytosol. 3',5'-bisphosphate nucleotidase (EC 3.1.3.7), encoded by NP_458840.1.
- 5 H+ + 3 NADPH + Sulfite -> 3 H2O + Hydrogen sulfide + 3 NADP+ in the cytosol. Sulfite reductase  NADPH2 (EC 1.8.1.2), encoded by NP_458068.1 or (NP_457336.1 and NP_457337.1).
- Glutaredoxin (reduced) + 3'-Phosphoadenylyl sulfate -> Glutaredoxin (oxidized) + 2 H+ + Adenosine 3',5'-bisphosphate + Sulfite in the cytosol. Phosphoadenylyl-sulfate reductase (glutaredoxin) (EC 1.8.4.8), encoded by NP_456097.1 or NP_457335.1 or NP_458225.1 or (NP_455399.1 and NP_457335.1) or (NP_455658.1 and NP_457335.1) or (NP_456097.1 and NP_457335.1) or (NP_457335.1 and NP_458225.1) or (NP_457335.1 and NP_569495.1).
- Acetyl-CoA + L-Serine <-> O-Acetyl-L-serine + CoA in the cytosol. Serine O-acetyltransferase (EC 2.3.1.30), encoded by NP_458228.1.
- O-Acetyl-L-serine + Thiosulfate -> Acetate + S-Sulfo-L-cysteine in the cytosol. O-acetyl-L-serine sulfhydrylase (EC 2.5.1.47), encoded by NP_456533.1 or NP_456975.1.

Genes: NP_456662.1, NP_457322.1, NP_454928.1, NP_455555.1, NP_457067.1, NP_457074.1, NP_458895.1, NP_458840.1, NP_456516.1, NP_456518.1, NP_457554.1, NP_455056.1, NP_456967.1, NP_456975.1, NP_455099.1, NP_455611.1, NP_457335.1, NP_458667.1, NP_457124.1, NP_457831.1, NP_456097.1, NP_458225.1, NP_455399.1, NP_455658.1, NP_569495.1, NP_457924.1, NP_457323.1, NP_457324.1, NP_458972.1, NP_458228.1, NP_456533.1, NP_458068.1, NP_457336.1, NP_457337.1